AGORA2 Staphylococcus aureus subsp aureus ECT R 2: Exchange/demand reaction
Organism: Staphylococcus aureus subsp aureus ECT R 2
176 reactions and 111 genes.

- ATP + H2O → ADP + H+ + phosphate in the cytosol. Demand for ATP, Cytosolic, no gene assigned.
- → DNA replication in the cytosol. DNA replication, encoded by ECTR2_RS05760 and ECTR2_RS08100 and ECTR2_RS02180 and ECTR2_RS09470 and ECTR2_RS09465 and ECTR2_RS00025 and ECTR2_RS02245 and ECTR2_RS07505 and ECTR2_RS00030 and unknown gene and (ECTR2_RS01720 or ECTR2_RS10415) and ECTR2_RS05850 and ECTR2_RS06420 and ECTR2_RS00010 and ECTR2_RS06415 and ECTR2_RS00005 and ECTR2_RS07160 and ECTR2_RS08195 and ECTR2_RS05645 and ECTR2_RS07040 and ECTR2_RS07630 and unknown gene and ECTR2_RS07155.
- → Protein biosynthesis in the cytosol. Protein biosynthesis, encoded by ECTR2_RS13720 and ECTR2_RS09440 and ECTR2_RS11055 and ECTR2_RS02610 and ECTR2_RS11090 and ECTR2_RS11160 and ECTR2_RS05705 and ECTR2_RS00075 and ECTR2_RS07855 and ECTR2_RS11175 and ECTR2_RS07935 and unknown genes and ECTR2_RS11125 and ECTR2_RS11190 and ECTR2_RS11080 and ECTR2_RS11215 and ECTR2_RS10535 and ECTR2_RS11195 and ECTR2_RS05795 and ECTR2_RS11200 and ECTR2_RS11050 and ECTR2_RS05185 and ECTR2_RS05550 and ECTR2_RS05975 and ECTR2_RS11140 and ECTR2_RS00045 and ECTR2_RS07925 and ECTR2_RS11180 and ECTR2_RS11135 and ECTR2_RS08090 and (ECTR2_RS06315 or ECTR2_RS11150) and ECTR2_RS11205 and ECTR2_RS02385 and ECTR2_RS11165 and ECTR2_RS01725 and ECTR2_RS08070 and ECTR2_RS07985 and ECTR2_RS07570 and (ECTR2_RS07450 or ECTR2_RS06310 or ECTR2_RS14020) and ECTR2_RS08340 and ECTR2_RS08075 and ECTR2_RS02555 and (ECTR2_RS02425 or ECTR2_RS02430) and ECTR2_RS11120 and ECTR2_RS05885 and ECTR2_RS05240 and ECTR2_RS02955 and ECTR2_RS08285 and ECTR2_RS07790 and ECTR2_RS02280 and ECTR2_RS08505 and ECTR2_RS07625 and ECTR2_RS11130 and ECTR2_RS04505 and ECTR2_RS07850 and ECTR2_RS05245 and ECTR2_RS11170 and ECTR2_RS02615 and ECTR2_RS05780 and ECTR2_RS01715 and ECTR2_RS02640 and ECTR2_RS05665 and ECTR2_RS09445 and ECTR2_RS09450 and ECTR2_RS11145 and ECTR2_RS02645 and ECTR2_RS11095 and ECTR2_RS11220 and ECTR2_RS11210 and ECTR2_RS11185 and ECTR2_RS11100 and ECTR2_RS02605 and unknown gene and ECTR2_RS06945 and ECTR2_RS11155 and ECTR2_RS02565.
- → RNA transcription in the cytosol. RNA transcription, encoded by ECTR2_RS02630 and ECTR2_RS00105 and ECTR2_RS02625 and ECTR2_RS13715 and ECTR2_RS07500 and ECTR2_RS11085 and unknown gene and ECTR2_RS05940 and ECTR2_RS00100 and ECTR2_RS06960 and ECTR2_RS05790 and unknown gene and ECTR2_RS05755.
Boundary reactions, cytosol, leaves the system: 4-Hydroxy-benzyl alcohol; 5-deoxyribose; 5-Methylthio-D-ribose; S-Adenosyl-4-methylthio-2-oxobutanoate; Hydroquinone; Sodium; Biotin; 5-Deoxyadenosine; teichuronic acid (GlcA + GalNac, 45 repeating unit).
Boundary reactions, cytosol, both ways: 4,5-dihydroxy-2,3-pentanedione; Produced biomass; Peptidoglycan polymer (n-1 subunits); Sulfur.
Boundary reactions, extracellular space, both ways: 2-Oxobutanoate; 5-Aminosalicylic Acid (Mesalamine); Acetate; N-Acetyl-5-Aminosalicylic Acid; Acetaldehyde; N-acetyl-D-glucosamine; N-Acetylisoniazid; N-acetylneuraminate; (R)-Acetoin; Adenine; Adenosine; Adenosylcobalamin; 2-Oxoglutarate; D-alanine; L-alanine; L-alanyl-L-aspartate; L-alanyl-L-glutamine; L-alanyl-L-glutamate; L-alanylglycine; L-alanyl-L-histidine; L-alanyl-L-leucine; L-alanyl-L-threonine; L-arabinose; Arbutin; L-arginine; Arsenobetaine; arsenite; arsenate; L-aspartate; Biotin; benzoate; Benzamide; calcium(2+); Cob(I)alamin; Cadmium; L-cysteinylglycine; Choline; Choline sulfate; Citrate; Chloride; Carbon dioxide; Co2+; L-Carnitine; crotonobetaine; Cu2+; L-cysteine; Cytidine; 2-deoxyadenosine; Deoxycytidine; Gemcitabine; 2,2-Difluorodeoxyuridine; Deoxyguanosine; Diacetyl; Deoxyinosine; 2-deoxy-D-ribose; Deoxyuridine; Ethanol; formaldehyde; Fe2+; Fe3+; Ferrichrome; Formate; D-Fructose; L-Fucose 1-phosphate; D-Glucose 6-phosphate; D-Galactose; galactitol; D-Glucosamine; gamma-butyrobetaine; D-glucose; D-gluconate; L-glutamine; L-glutamate; Glycine; Glycyl-L-asparagine; Glycyl-L-aspartate; glycine betaine; Glycerol; Glycerol 3-phosphate; Gly-Cys; Glycyl-L-glutamine; Glycyl-L-glutamate; Glycylleucine; Glycyl-L-methionine; Glycylphenylalanine; Glycylproline; Glycyl-L-tyrosine; proton; Water; Hydrogen sulfide; Hg2+; L-histidine; L-isoleucine; Inosine; Isoniazid; potassium; D-lactate; L-lactate; Lactose; L-leucine; L-lysine; L-malate; Maltose; Maltohexaose; maltotriose; D-Mannose; D-Mannose 6-phosphate; methanol; D-Methionine; L-methionine; L-methionyl-L-alanine; L-methionine-R-sulfoxide; L-Methionine Sulfoxide; magnesium; Mn2+; D-Mannitol; Menaquinone 7; Menaquinone 8; Sodium; Nicotinate; Nicotinamide; Ammonium; nickel; Nitrite; Nitrate; O2; Ornithine; Lead; Protoheme; hydrogenphosphate; Pimelate; (R)-Pantothenate; Diphosphate; L-proline; Putrescine; R406; R788 (Fostamatinib); D-ribose; Riboflavin; Salicin; D-glucitol; D-serine; L-serine; Siroheme; sulfate; Spermidine; Succinate; Sucrose; Thiamin; Thymidine.
Boundary reactions, extracellular space, both ways: trimethylamine; Trimethylamine N-oxide; Trehalose; uracil; Urea; Uridine; L-valine; Xanthine; Zinc.